One subsystem of Model Exported from COBRA Toolbox (emilpaulitz/PCM), a genome-scale metabolic model of an organism or community that the file does not name: 5926 reactions and 125 genes (part 184 of 225).

4963. photosystem II, EC 1.10.3.9
   2 H2O, water [chloroplast] + 4 H+, proton [chloroplast] + 4 Photon [chloroplast] + 2 Plastoquinone-9 [chloroplast] + 0.00847227 prot_G00024 [chloroplast] + 0.00585607 prot_G00137 [chloroplast] + 0.00852701 prot_G00232 [chloroplast] + 0.0043989 prot_G00284 [chloroplast] + 0.00411388 prot_G00503 [chloroplast] + 0.00354605 prot_G00579 [chloroplast] + 0.0105973 prot_G00800 [chloroplast] + 0.00334461 prot_G00816 [chloroplast] + 0.00747528 prot_G01199 [chloroplast] + 0.0170967 prot_G01639 [chloroplast] + 0.0266649 prot_G01698 [chloroplast] + 0.0033811 prot_G01722 [chloroplast] + 0.0118793 prot_G01726 [chloroplast] + 0.0144323 prot_P56761 [chloroplast] + 0.00342562 prot_P56779 [chloroplast] + 0.00150243 prot_P56781 [chloroplast] + 0.0025454 prot_P56782 [chloroplast] + 0.00239724 prot_P56790 [chloroplast] + 0.00163125 prot_P60129 [chloroplast] + 0.00139477 prot_P61839 [chloroplast] + 0.00161446 prot_P62095 [chloroplast] + 0.00152104 prot_P62100 [chloroplast] + 0.00138054 prot_P62109 [chloroplast] + 0.00172321 prot_P62113 [chloroplast] -> O2, oxygen [chloroplast] + 4 H+, proton [thylakoidLumen] + 2 Plastoquinol-9 [chloroplast]
   Genes: ATTanz_1_CG10040 and ATTanz_1_CG10540 and ATTanz_1_CG10930 and ATTanz_1_CG11460 and ATTanz_1_1G15490 and ATTanz_1_1G42390 and ATTanz_1_1G59910 and ATTanz_1_1G70640 and ATTanz_1_2G14190 and ATTanz_1_2G29960 and ATTanz_1_3G30260 and ATTanz_1_3G46540 and ATTanz_1_4G14150 and AtCg00070 and AtCg00080 and AtCg00220 and AtCg00270 and AtCg00300 and AtCg00550 and AtCg00560 and AtCg00570 and AtCg00580 and AtCg00690 and AtCg00700
   KEGG R09503; MetaNetX MNXR112923

4964. photosystem II, EC 1.10.3.9
   2 H2O, water [chloroplast] + 4 H+, proton [chloroplast] + 4 Photon [chloroplast] + 2 Plastoquinone-9 [chloroplast] + 0.00847227 prot_G00024 [chloroplast] + 0.00585607 prot_G00137 [chloroplast] + 0.00852701 prot_G00232 [chloroplast] + 0.0043989 prot_G00284 [chloroplast] + 0.00411388 prot_G00503 [chloroplast] + 0.00354605 prot_G00579 [chloroplast] + 0.0105973 prot_G00800 [chloroplast] + 0.00334461 prot_G00816 [chloroplast] + 0.00747528 prot_G01199 [chloroplast] + 0.0170967 prot_G01639 [chloroplast] + 0.0033811 prot_G01684 [chloroplast] + 0.0118793 prot_G01726 [chloroplast] + 0.014829 prot_G01779 [chloroplast] + 0.0144323 prot_P56761 [chloroplast] + 0.00342562 prot_P56779 [chloroplast] + 0.00150243 prot_P56781 [chloroplast] + 0.0025454 prot_P56782 [chloroplast] + 0.00239724 prot_P56790 [chloroplast] + 0.00163125 prot_P60129 [chloroplast] + 0.00139477 prot_P61839 [chloroplast] + 0.00161446 prot_P62095 [chloroplast] + 0.00152104 prot_P62100 [chloroplast] + 0.00138054 prot_P62109 [chloroplast] + 0.00172321 prot_P62113 [chloroplast] -> O2, oxygen [chloroplast] + 4 H+, proton [thylakoidLumen] + 2 Plastoquinol-9 [chloroplast]
   Genes: ATTanz_1_CG10040 and ATTanz_1_CG10430 and ATTanz_1_CG10930 and ATTanz_1_CG11570 and ATTanz_1_1G15490 and ATTanz_1_1G42390 and ATTanz_1_1G59910 and ATTanz_1_1G70640 and ATTanz_1_2G14190 and ATTanz_1_2G29960 and ATTanz_1_3G30260 and ATTanz_1_3G46540 and ATTanz_1_4G14150 and AtCg00070 and AtCg00080 and AtCg00220 and AtCg00270 and AtCg00300 and AtCg00550 and AtCg00560 and AtCg00570 and AtCg00580 and AtCg00690 and AtCg00700
   KEGG R09503; MetaNetX MNXR112923

4965. photosystem II, EC 1.10.3.9
   2 H2O, water [chloroplast] + 4 H+, proton [chloroplast] + 4 Photon [chloroplast] + 2 Plastoquinone-9 [chloroplast] + 0.00847227 prot_G00024 [chloroplast] + 0.00585607 prot_G00137 [chloroplast] + 0.00852701 prot_G00232 [chloroplast] + 0.0043989 prot_G00284 [chloroplast] + 0.00411388 prot_G00503 [chloroplast] + 0.00354605 prot_G00579 [chloroplast] + 0.0105973 prot_G00800 [chloroplast] + 0.00334461 prot_G00816 [chloroplast] + 0.00747528 prot_G01199 [chloroplast] + 0.0118793 prot_G01589 [chloroplast] + 0.0170967 prot_G01601 [chloroplast] + 0.0033811 prot_G01636 [chloroplast] + 0.0266649 prot_G01696 [chloroplast] + 0.0144323 prot_P56761 [chloroplast] + 0.00342562 prot_P56779 [chloroplast] + 0.00150243 prot_P56781 [chloroplast] + 0.0025454 prot_P56782 [chloroplast] + 0.00239724 prot_P56790 [chloroplast] + 0.00163125 prot_P60129 [chloroplast] + 0.00139477 prot_P61839 [chloroplast] + 0.00161446 prot_P62095 [chloroplast] + 0.00152104 prot_P62100 [chloroplast] + 0.00138054 prot_P62109 [chloroplast] + 0.00172321 prot_P62113 [chloroplast] -> O2, oxygen [chloroplast] + 4 H+, proton [thylakoidLumen] + 2 Plastoquinol-9 [chloroplast]
   Genes: ATTanz_1_CG10300 and ATTanz_1_CG10590 and ATTanz_1_CG11030 and ATTanz_1_CG11040 and ATTanz_1_1G15490 and ATTanz_1_1G42390 and ATTanz_1_1G59910 and ATTanz_1_1G70640 and ATTanz_1_2G14190 and ATTanz_1_2G29960 and ATTanz_1_3G30260 and ATTanz_1_3G46540 and ATTanz_1_4G14150 and AtCg00070 and AtCg00080 and AtCg00220 and AtCg00270 and AtCg00300 and AtCg00550 and AtCg00560 and AtCg00570 and AtCg00580 and AtCg00690 and AtCg00700
   KEGG R09503; MetaNetX MNXR112923

4966. photosystem II, EC 1.10.3.9
   2 H2O, water [chloroplast] + 4 H+, proton [chloroplast] + 4 Photon [chloroplast] + 2 Plastoquinone-9 [chloroplast] + 0.00847227 prot_G00024 [chloroplast] + 0.00585607 prot_G00137 [chloroplast] + 0.00852701 prot_G00232 [chloroplast] + 0.0043989 prot_G00284 [chloroplast] + 0.00411388 prot_G00503 [chloroplast] + 0.00354605 prot_G00579 [chloroplast] + 0.0105973 prot_G00800 [chloroplast] + 0.00334461 prot_G00816 [chloroplast] + 0.00747528 prot_G01199 [chloroplast] + 0.0118793 prot_G01575 [chloroplast] + 0.0266649 prot_G01698 [chloroplast] + 0.0170967 prot_G01717 [chloroplast] + 0.0033811 prot_G01740 [chloroplast] + 0.0144323 prot_P56761 [chloroplast] + 0.00342562 prot_P56779 [chloroplast] + 0.00150243 prot_P56781 [chloroplast] + 0.0025454 prot_P56782 [chloroplast] + 0.00239724 prot_P56790 [chloroplast] + 0.00163125 prot_P60129 [chloroplast] + 0.00139477 prot_P61839 [chloroplast] + 0.00161446 prot_P62095 [chloroplast] + 0.00152104 prot_P62100 [chloroplast] + 0.00138054 prot_P62109 [chloroplast] + 0.00172321 prot_P62113 [chloroplast] -> O2, oxygen [chloroplast] + 4 H+, proton [thylakoidLumen] + 2 Plastoquinol-9 [chloroplast]
   Genes: ATTanz_1_CG10110 and ATTanz_1_CG10540 and ATTanz_1_CG11150 and ATTanz_1_CG11160 and ATTanz_1_1G15490 and ATTanz_1_1G42390 and ATTanz_1_1G59910 and ATTanz_1_1G70640 and ATTanz_1_2G14190 and ATTanz_1_2G29960 and ATTanz_1_3G30260 and ATTanz_1_3G46540 and ATTanz_1_4G14150 and AtCg00070 and AtCg00080 and AtCg00220 and AtCg00270 and AtCg00300 and AtCg00550 and AtCg00560 and AtCg00570 and AtCg00580 and AtCg00690 and AtCg00700
   KEGG R09503; MetaNetX MNXR112923

4967. photosystem II, EC 1.10.3.9
   2 H2O, water [chloroplast] + 4 H+, proton [chloroplast] + 4 Photon [chloroplast] + 2 Plastoquinone-9 [chloroplast] + 0.00847227 prot_G00024 [chloroplast] + 0.00585607 prot_G00137 [chloroplast] + 0.00852701 prot_G00232 [chloroplast] + 0.0043989 prot_G00284 [chloroplast] + 0.00411388 prot_G00503 [chloroplast] + 0.00354605 prot_G00579 [chloroplast] + 0.0105973 prot_G00800 [chloroplast] + 0.00334461 prot_G00816 [chloroplast] + 0.00747528 prot_G01199 [chloroplast] + 0.0033811 prot_G01636 [chloroplast] + 0.0118793 prot_G01726 [chloroplast] + 0.0170967 prot_G01731 [chloroplast] + 0.014829 prot_G01779 [chloroplast] + 0.0144323 prot_P56761 [chloroplast] + 0.00342562 prot_P56779 [chloroplast] + 0.00150243 prot_P56781 [chloroplast] + 0.0025454 prot_P56782 [chloroplast] + 0.00239724 prot_P56790 [chloroplast] + 0.00163125 prot_P60129 [chloroplast] + 0.00139477 prot_P61839 [chloroplast] + 0.00161446 prot_P62095 [chloroplast] + 0.00152104 prot_P62100 [chloroplast] + 0.00138054 prot_P62109 [chloroplast] + 0.00172321 prot_P62113 [chloroplast] -> O2, oxygen [chloroplast] + 4 H+, proton [thylakoidLumen] + 2 Plastoquinol-9 [chloroplast]
   Genes: ATTanz_1_CG10040 and ATTanz_1_CG10430 and ATTanz_1_CG11040 and ATTanz_1_CG11450 and ATTanz_1_1G15490 and ATTanz_1_1G42390 and ATTanz_1_1G59910 and ATTanz_1_1G70640 and ATTanz_1_2G14190 and ATTanz_1_2G29960 and ATTanz_1_3G30260 and ATTanz_1_3G46540 and ATTanz_1_4G14150 and AtCg00070 and AtCg00080 and AtCg00220 and AtCg00270 and AtCg00300 and AtCg00550 and AtCg00560 and AtCg00570 and AtCg00580 and AtCg00690 and AtCg00700
   KEGG R09503; MetaNetX MNXR112923

4968. photosystem II, EC 1.10.3.9
   2 H2O, water [chloroplast] + 4 H+, proton [chloroplast] + 4 Photon [chloroplast] + 2 Plastoquinone-9 [chloroplast] + 0.00847227 prot_G00024 [chloroplast] + 0.00585607 prot_G00137 [chloroplast] + 0.00852701 prot_G00232 [chloroplast] + 0.0043989 prot_G00284 [chloroplast] + 0.00411388 prot_G00503 [chloroplast] + 0.00354605 prot_G00579 [chloroplast] + 0.00334461 prot_G00816 [chloroplast] + 0.00721216 prot_G01079 [chloroplast] + 0.0106338 prot_G01365 [chloroplast] + 0.0033811 prot_G01568 [chloroplast] + 0.0106965 prot_G01588 [chloroplast] + 0.0266649 prot_G01696 [chloroplast] + 0.0170967 prot_G01731 [chloroplast] + 0.0144323 prot_P56761 [chloroplast] + 0.00342562 prot_P56779 [chloroplast] + 0.00150243 prot_P56781 [chloroplast] + 0.0025454 prot_P56782 [chloroplast] + 0.00239724 prot_P56790 [chloroplast] + 0.00163125 prot_P60129 [chloroplast] + 0.00139477 prot_P61839 [chloroplast] + 0.00161446 prot_P62095 [chloroplast] + 0.00152104 prot_P62100 [chloroplast] + 0.00138054 prot_P62109 [chloroplast] + 0.00172321 prot_P62113 [chloroplast] -> O2, oxygen [chloroplast] + 4 H+, proton [thylakoidLumen] + 2 Plastoquinol-9 [chloroplast]
   Genes: ATTanz_1_CG10360 and ATTanz_1_CG10590 and ATTanz_1_CG10940 and ATTanz_1_CG11450 and ATTanz_1_1G15490 and ATTanz_1_1G42390 and ATTanz_1_1G59910 and ATTanz_1_1G70640 and ATTanz_1_2G14190 and ATTanz_1_2G29960 and ATTanz_1_3G30260 and ATTanz_1_4G28350 and ATTanz_1_5G66040 and AtCg00070 and AtCg00080 and AtCg00220 and AtCg00270 and AtCg00300 and AtCg00550 and AtCg00560 and AtCg00570 and AtCg00580 and AtCg00690 and AtCg00700
   KEGG R09503; MetaNetX MNXR112923

4969. photosystem II, EC 1.10.3.9
   2 H2O, water [chloroplast] + 4 H+, proton [chloroplast] + 4 Photon [chloroplast] + 2 Plastoquinone-9 [chloroplast] + 0.00847227 prot_G00024 [chloroplast] + 0.00585607 prot_G00137 [chloroplast] + 0.00852701 prot_G00232 [chloroplast] + 0.0043989 prot_G00284 [chloroplast] + 0.00411388 prot_G00503 [chloroplast] + 0.00354605 prot_G00579 [chloroplast] + 0.0105973 prot_G00800 [chloroplast] + 0.00334461 prot_G00816 [chloroplast] + 0.00747528 prot_G01199 [chloroplast] + 0.0170967 prot_G01601 [chloroplast] + 0.0033811 prot_G01722 [chloroplast] + 0.0118793 prot_G01726 [chloroplast] + 0.014829 prot_G01779 [chloroplast] + 0.0144323 prot_P56761 [chloroplast] + 0.00342562 prot_P56779 [chloroplast] + 0.00150243 prot_P56781 [chloroplast] + 0.0025454 prot_P56782 [chloroplast] + 0.00239724 prot_P56790 [chloroplast] + 0.00163125 prot_P60129 [chloroplast] + 0.00139477 prot_P61839 [chloroplast] + 0.00161446 prot_P62095 [chloroplast] + 0.00152104 prot_P62100 [chloroplast] + 0.00138054 prot_P62109 [chloroplast] + 0.00172321 prot_P62113 [chloroplast] -> O2, oxygen [chloroplast] + 4 H+, proton [thylakoidLumen] + 2 Plastoquinol-9 [chloroplast]
   Genes: ATTanz_1_CG10040 and ATTanz_1_CG10430 and ATTanz_1_CG11030 and ATTanz_1_CG11460 and ATTanz_1_1G15490 and ATTanz_1_1G42390 and ATTanz_1_1G59910 and ATTanz_1_1G70640 and ATTanz_1_2G14190 and ATTanz_1_2G29960 and ATTanz_1_3G30260 and ATTanz_1_3G46540 and ATTanz_1_4G14150 and AtCg00070 and AtCg00080 and AtCg00220 and AtCg00270 and AtCg00300 and AtCg00550 and AtCg00560 and AtCg00570 and AtCg00580 and AtCg00690 and AtCg00700
   KEGG R09503; MetaNetX MNXR112923

4970. photosystem II, EC 1.10.3.9
   2 H2O, water [chloroplast] + 4 H+, proton [chloroplast] + 4 Photon [chloroplast] + 2 Plastoquinone-9 [chloroplast] + 0.00847227 prot_G00024 [chloroplast] + 0.00585607 prot_G00137 [chloroplast] + 0.00852701 prot_G00232 [chloroplast] + 0.0043989 prot_G00284 [chloroplast] + 0.00411388 prot_G00503 [chloroplast] + 0.00354605 prot_G00579 [chloroplast] + 0.0105973 prot_G00800 [chloroplast] + 0.00334461 prot_G00816 [chloroplast] + 0.00747528 prot_G01199 [chloroplast] + 0.0033811 prot_G01568 [chloroplast] + 0.0106965 prot_G01588 [chloroplast] + 0.0266649 prot_G01619 [chloroplast] + 0.0170967 prot_G01717 [chloroplast] + 0.0144323 prot_P56761 [chloroplast] + 0.00342562 prot_P56779 [chloroplast] + 0.00150243 prot_P56781 [chloroplast] + 0.0025454 prot_P56782 [chloroplast] + 0.00239724 prot_P56790 [chloroplast] + 0.00163125 prot_P60129 [chloroplast] + 0.00139477 prot_P61839 [chloroplast] + 0.00161446 prot_P62095 [chloroplast] + 0.00152104 prot_P62100 [chloroplast] + 0.00138054 prot_P62109 [chloroplast] + 0.00172321 prot_P62113 [chloroplast] -> O2, oxygen [chloroplast] + 4 H+, proton [thylakoidLumen] + 2 Plastoquinol-9 [chloroplast]
   Genes: ATTanz_1_CG10360 and ATTanz_1_CG10500 and ATTanz_1_CG10940 and ATTanz_1_CG11150 and ATTanz_1_1G15490 and ATTanz_1_1G42390 and ATTanz_1_1G59910 and ATTanz_1_1G70640 and ATTanz_1_2G14190 and ATTanz_1_2G29960 and ATTanz_1_3G30260 and ATTanz_1_3G46540 and ATTanz_1_4G14150 and AtCg00070 and AtCg00080 and AtCg00220 and AtCg00270 and AtCg00300 and AtCg00550 and AtCg00560 and AtCg00570 and AtCg00580 and AtCg00690 and AtCg00700
   KEGG R09503; MetaNetX MNXR112923

4971. photosystem II, EC 1.10.3.9
   2 H2O, water [chloroplast] + 4 H+, proton [chloroplast] + 4 Photon [chloroplast] + 2 Plastoquinone-9 [chloroplast] + 0.00847227 prot_G00024 [chloroplast] + 0.00585607 prot_G00137 [chloroplast] + 0.00852701 prot_G00232 [chloroplast] + 0.0043989 prot_G00284 [chloroplast] + 0.00411388 prot_G00503 [chloroplast] + 0.00354605 prot_G00579 [chloroplast] + 0.0105973 prot_G00800 [chloroplast] + 0.00334461 prot_G00816 [chloroplast] + 0.00747528 prot_G01199 [chloroplast] + 0.0106965 prot_G01588 [chloroplast] + 0.0266649 prot_G01619 [chloroplast] + 0.0170967 prot_G01639 [chloroplast] + 0.0033811 prot_G01740 [chloroplast] + 0.0144323 prot_P56761 [chloroplast] + 0.00342562 prot_P56779 [chloroplast] + 0.00150243 prot_P56781 [chloroplast] + 0.0025454 prot_P56782 [chloroplast] + 0.00239724 prot_P56790 [chloroplast] + 0.00163125 prot_P60129 [chloroplast] + 0.00139477 prot_P61839 [chloroplast] + 0.00161446 prot_P62095 [chloroplast] + 0.00152104 prot_P62100 [chloroplast] + 0.00138054 prot_P62109 [chloroplast] + 0.00172321 prot_P62113 [chloroplast] -> O2, oxygen [chloroplast] + 4 H+, proton [thylakoidLumen] + 2 Plastoquinol-9 [chloroplast]
   Genes: ATTanz_1_CG10360 and ATTanz_1_CG10500 and ATTanz_1_CG10930 and ATTanz_1_CG11160 and ATTanz_1_1G15490 and ATTanz_1_1G42390 and ATTanz_1_1G59910 and ATTanz_1_1G70640 and ATTanz_1_2G14190 and ATTanz_1_2G29960 and ATTanz_1_3G30260 and ATTanz_1_3G46540 and ATTanz_1_4G14150 and AtCg00070 and AtCg00080 and AtCg00220 and AtCg00270 and AtCg00300 and AtCg00550 and AtCg00560 and AtCg00570 and AtCg00580 and AtCg00690 and AtCg00700
   KEGG R09503; MetaNetX MNXR112923

4972. photosystem II, EC 1.10.3.9
   2 H2O, water [chloroplast] + 4 H+, proton [chloroplast] + 4 Photon [chloroplast] + 2 Plastoquinone-9 [chloroplast] + 0.00847227 prot_G00024 [chloroplast] + 0.00585607 prot_G00137 [chloroplast] + 0.00852701 prot_G00232 [chloroplast] + 0.0043989 prot_G00284 [chloroplast] + 0.00411388 prot_G00503 [chloroplast] + 0.00354605 prot_G00579 [chloroplast] + 0.0105973 prot_G00800 [chloroplast] + 0.00334461 prot_G00816 [chloroplast] + 0.00747528 prot_G01199 [chloroplast] + 0.0162694 prot_G01576 [chloroplast] + 0.0106965 prot_G01588 [chloroplast] + 0.0266649 prot_G01619 [chloroplast] + 0.0033811 prot_G01765 [chloroplast] + 0.0144323 prot_P56761 [chloroplast] + 0.00342562 prot_P56779 [chloroplast] + 0.00150243 prot_P56781 [chloroplast] + 0.0025454 prot_P56782 [chloroplast] + 0.00239724 prot_P56790 [chloroplast] + 0.00163125 prot_P60129 [chloroplast] + 0.00139477 prot_P61839 [chloroplast] + 0.00161446 prot_P62095 [chloroplast] + 0.00152104 prot_P62100 [chloroplast] + 0.00138054 prot_P62109 [chloroplast] + 0.00172321 prot_P62113 [chloroplast] -> O2, oxygen [chloroplast] + 4 H+, proton [thylakoidLumen] + 2 Plastoquinol-9 [chloroplast]
   Genes: ATTanz_1_CG10360 and ATTanz_1_CG10500 and ATTanz_1_CG10730 and ATTanz_1_CG11360 and ATTanz_1_1G15490 and ATTanz_1_1G42390 and ATTanz_1_1G59910 and ATTanz_1_1G70640 and ATTanz_1_2G14190 and ATTanz_1_2G29960 and ATTanz_1_3G30260 and ATTanz_1_3G46540 and ATTanz_1_4G14150 and AtCg00070 and AtCg00080 and AtCg00220 and AtCg00270 and AtCg00300 and AtCg00550 and AtCg00560 and AtCg00570 and AtCg00580 and AtCg00690 and AtCg00700
   KEGG R09503; MetaNetX MNXR112923

4973. photosystem II, EC 1.10.3.9
   2 H2O, water [chloroplast] + 4 H+, proton [chloroplast] + 4 Photon [chloroplast] + 2 Plastoquinone-9 [chloroplast] + 0.00847227 prot_G00024 [chloroplast] + 0.00585607 prot_G00137 [chloroplast] + 0.00852701 prot_G00232 [chloroplast] + 0.0043989 prot_G00284 [chloroplast] + 0.00411388 prot_G00503 [chloroplast] + 0.00354605 prot_G00579 [chloroplast] + 0.0105973 prot_G00800 [chloroplast] + 0.00334461 prot_G00816 [chloroplast] + 0.00747528 prot_G01199 [chloroplast] + 0.0118793 prot_G01575 [chloroplast] + 0.0162694 prot_G01576 [chloroplast] + 0.0033811 prot_G01684 [chloroplast] + 0.0266649 prot_G01698 [chloroplast] + 0.0144323 prot_P56761 [chloroplast] + 0.00342562 prot_P56779 [chloroplast] + 0.00150243 prot_P56781 [chloroplast] + 0.0025454 prot_P56782 [chloroplast] + 0.00239724 prot_P56790 [chloroplast] + 0.00163125 prot_P60129 [chloroplast] + 0.00139477 prot_P61839 [chloroplast] + 0.00161446 prot_P62095 [chloroplast] + 0.00152104 prot_P62100 [chloroplast] + 0.00138054 prot_P62109 [chloroplast] + 0.00172321 prot_P62113 [chloroplast] -> O2, oxygen [chloroplast] + 4 H+, proton [thylakoidLumen] + 2 Plastoquinol-9 [chloroplast]
   Genes: ATTanz_1_CG10110 and ATTanz_1_CG10540 and ATTanz_1_CG10730 and ATTanz_1_CG11570 and ATTanz_1_1G15490 and ATTanz_1_1G42390 and ATTanz_1_1G59910 and ATTanz_1_1G70640 and ATTanz_1_2G14190 and ATTanz_1_2G29960 and ATTanz_1_3G30260 and ATTanz_1_3G46540 and ATTanz_1_4G14150 and AtCg00070 and AtCg00080 and AtCg00220 and AtCg00270 and AtCg00300 and AtCg00550 and AtCg00560 and AtCg00570 and AtCg00580 and AtCg00690 and AtCg00700
   KEGG R09503; MetaNetX MNXR112923

4974. photosystem II, EC 1.10.3.9
   2 H2O, water [chloroplast] + 4 H+, proton [chloroplast] + 4 Photon [chloroplast] + 2 Plastoquinone-9 [chloroplast] + 0.00847227 prot_G00024 [chloroplast] + 0.00585607 prot_G00137 [chloroplast] + 0.00852701 prot_G00232 [chloroplast] + 0.0043989 prot_G00284 [chloroplast] + 0.00411388 prot_G00503 [chloroplast] + 0.00354605 prot_G00579 [chloroplast] + 0.0105973 prot_G00800 [chloroplast] + 0.00334461 prot_G00816 [chloroplast] + 0.00747528 prot_G01199 [chloroplast] + 0.0118793 prot_G01575 [chloroplast] + 0.0170967 prot_G01673 [chloroplast] + 0.0033811 prot_G01740 [chloroplast] + 0.014829 prot_G01779 [chloroplast] + 0.0144323 prot_P56761 [chloroplast] + 0.00342562 prot_P56779 [chloroplast] + 0.00150243 prot_P56781 [chloroplast] + 0.0025454 prot_P56782 [chloroplast] + 0.00239724 prot_P56790 [chloroplast] + 0.00163125 prot_P60129 [chloroplast] + 0.00139477 prot_P61839 [chloroplast] + 0.00161446 prot_P62095 [chloroplast] + 0.00152104 prot_P62100 [chloroplast] + 0.00138054 prot_P62109 [chloroplast] + 0.00172321 prot_P62113 [chloroplast] -> O2, oxygen [chloroplast] + 4 H+, proton [thylakoidLumen] + 2 Plastoquinol-9 [chloroplast]
   Genes: ATTanz_1_CG10110 and ATTanz_1_CG10430 and ATTanz_1_CG11160 and ATTanz_1_CG11250 and ATTanz_1_1G15490 and ATTanz_1_1G42390 and ATTanz_1_1G59910 and ATTanz_1_1G70640 and ATTanz_1_2G14190 and ATTanz_1_2G29960 and ATTanz_1_3G30260 and ATTanz_1_3G46540 and ATTanz_1_4G14150 and AtCg00070 and AtCg00080 and AtCg00220 and AtCg00270 and AtCg00300 and AtCg00550 and AtCg00560 and AtCg00570 and AtCg00580 and AtCg00690 and AtCg00700
   KEGG R09503; MetaNetX MNXR112923

4975. photosystem II, EC 1.10.3.9
   2 H2O, water [chloroplast] + 4 H+, proton [chloroplast] + 4 Photon [chloroplast] + 2 Plastoquinone-9 [chloroplast] + 0.00847227 prot_G00024 [chloroplast] + 0.00585607 prot_G00137 [chloroplast] + 0.00852701 prot_G00232 [chloroplast] + 0.0043989 prot_G00284 [chloroplast] + 0.00411388 prot_G00503 [chloroplast] + 0.00354605 prot_G00579 [chloroplast] + 0.0105973 prot_G00800 [chloroplast] + 0.00334461 prot_G00816 [chloroplast] + 0.00747528 prot_G01199 [chloroplast] + 0.0118793 prot_G01575 [chloroplast] + 0.0033811 prot_G01664 [chloroplast] + 0.0170967 prot_G01717 [chloroplast] + 0.014829 prot_G01779 [chloroplast] + 0.0144323 prot_P56761 [chloroplast] + 0.00342562 prot_P56779 [chloroplast] + 0.00150243 prot_P56781 [chloroplast] + 0.0025454 prot_P56782 [chloroplast] + 0.00239724 prot_P56790 [chloroplast] + 0.00163125 prot_P60129 [chloroplast] + 0.00139477 prot_P61839 [chloroplast] + 0.00161446 prot_P62095 [chloroplast] + 0.00152104 prot_P62100 [chloroplast] + 0.00138054 prot_P62109 [chloroplast] + 0.00172321 prot_P62113 [chloroplast] -> O2, oxygen [chloroplast] + 4 H+, proton [thylakoidLumen] + 2 Plastoquinol-9 [chloroplast]
   Genes: ATTanz_1_CG10110 and ATTanz_1_CG10430 and ATTanz_1_CG11150 and ATTanz_1_CG11260 and ATTanz_1_1G15490 and ATTanz_1_1G42390 and ATTanz_1_1G59910 and ATTanz_1_1G70640 and ATTanz_1_2G14190 and ATTanz_1_2G29960 and ATTanz_1_3G30260 and ATTanz_1_3G46540 and ATTanz_1_4G14150 and AtCg00070 and AtCg00080 and AtCg00220 and AtCg00270 and AtCg00300 and AtCg00550 and AtCg00560 and AtCg00570 and AtCg00580 and AtCg00690 and AtCg00700
   KEGG R09503; MetaNetX MNXR112923

4976. photosystem II, EC 1.10.3.9
   2 H2O, water [chloroplast] + 4 H+, proton [chloroplast] + 4 Photon [chloroplast] + 2 Plastoquinone-9 [chloroplast] + 0.00847227 prot_G00024 [chloroplast] + 0.00585607 prot_G00137 [chloroplast] + 0.00852701 prot_G00232 [chloroplast] + 0.0043989 prot_G00284 [chloroplast] + 0.00411388 prot_G00503 [chloroplast] + 0.00354605 prot_G00579 [chloroplast] + 0.0105973 prot_G00800 [chloroplast] + 0.00334461 prot_G00816 [chloroplast] + 0.00747528 prot_G01199 [chloroplast] + 0.0266649 prot_G01619 [chloroplast] + 0.0170967 prot_G01673 [chloroplast] + 0.0118793 prot_G01726 [chloroplast] + 0.0033811 prot_G01740 [chloroplast] + 0.0144323 prot_P56761 [chloroplast] + 0.00342562 prot_P56779 [chloroplast] + 0.00150243 prot_P56781 [chloroplast] + 0.0025454 prot_P56782 [chloroplast] + 0.00239724 prot_P56790 [chloroplast] + 0.00163125 prot_P60129 [chloroplast] + 0.00139477 prot_P61839 [chloroplast] + 0.00161446 prot_P62095 [chloroplast] + 0.00152104 prot_P62100 [chloroplast] + 0.00138054 prot_P62109 [chloroplast] + 0.00172321 prot_P62113 [chloroplast] -> O2, oxygen [chloroplast] + 4 H+, proton [thylakoidLumen] + 2 Plastoquinol-9 [chloroplast]
   Genes: ATTanz_1_CG10040 and ATTanz_1_CG10500 and ATTanz_1_CG11160 and ATTanz_1_CG11250 and ATTanz_1_1G15490 and ATTanz_1_1G42390 and ATTanz_1_1G59910 and ATTanz_1_1G70640 and ATTanz_1_2G14190 and ATTanz_1_2G29960 and ATTanz_1_3G30260 and ATTanz_1_3G46540 and ATTanz_1_4G14150 and AtCg00070 and AtCg00080 and AtCg00220 and AtCg00270 and AtCg00300 and AtCg00550 and AtCg00560 and AtCg00570 and AtCg00580 and AtCg00690 and AtCg00700
   KEGG R09503; MetaNetX MNXR112923

4977. photosystem II, EC 1.10.3.9
   2 H2O, water [chloroplast] + 4 H+, proton [chloroplast] + 4 Photon [chloroplast] + 2 Plastoquinone-9 [chloroplast] + 0.00847227 prot_G00024 [chloroplast] + 0.00585607 prot_G00137 [chloroplast] + 0.00852701 prot_G00232 [chloroplast] + 0.0043989 prot_G00284 [chloroplast] + 0.00411388 prot_G00503 [chloroplast] + 0.00354605 prot_G00579 [chloroplast] + 0.0105973 prot_G00800 [chloroplast] + 0.00334461 prot_G00816 [chloroplast] + 0.00747528 prot_G01199 [chloroplast] + 0.0266649 prot_G01619 [chloroplast] + 0.0033811 prot_G01664 [chloroplast] + 0.0170967 prot_G01717 [chloroplast] + 0.0118793 prot_G01726 [chloroplast] + 0.0144323 prot_P56761 [chloroplast] + 0.00342562 prot_P56779 [chloroplast] + 0.00150243 prot_P56781 [chloroplast] + 0.0025454 prot_P56782 [chloroplast] + 0.00239724 prot_P56790 [chloroplast] + 0.00163125 prot_P60129 [chloroplast] + 0.00139477 prot_P61839 [chloroplast] + 0.00161446 prot_P62095 [chloroplast] + 0.00152104 prot_P62100 [chloroplast] + 0.00138054 prot_P62109 [chloroplast] + 0.00172321 prot_P62113 [chloroplast] -> O2, oxygen [chloroplast] + 4 H+, proton [thylakoidLumen] + 2 Plastoquinol-9 [chloroplast]
   Genes: ATTanz_1_CG10040 and ATTanz_1_CG10500 and ATTanz_1_CG11150 and ATTanz_1_CG11260 and ATTanz_1_1G15490 and ATTanz_1_1G42390 and ATTanz_1_1G59910 and ATTanz_1_1G70640 and ATTanz_1_2G14190 and ATTanz_1_2G29960 and ATTanz_1_3G30260 and ATTanz_1_3G46540 and ATTanz_1_4G14150 and AtCg00070 and AtCg00080 and AtCg00220 and AtCg00270 and AtCg00300 and AtCg00550 and AtCg00560 and AtCg00570 and AtCg00580 and AtCg00690 and AtCg00700
   KEGG R09503; MetaNetX MNXR112923

4978. photosystem II, EC 1.10.3.9
   2 H2O, water [chloroplast] + 4 H+, proton [chloroplast] + 4 Photon [chloroplast] + 2 Plastoquinone-9 [chloroplast] + 0.00847227 prot_G00024 [chloroplast] + 0.00585607 prot_G00137 [chloroplast] + 0.00852701 prot_G00232 [chloroplast] + 0.0043989 prot_G00284 [chloroplast] + 0.00411388 prot_G00503 [chloroplast] + 0.00354605 prot_G00579 [chloroplast] + 0.0105973 prot_G00800 [chloroplast] + 0.00334461 prot_G00816 [chloroplast] + 0.00747528 prot_G01199 [chloroplast] + 0.0162694 prot_G01576 [chloroplast] + 0.0106965 prot_G01588 [chloroplast] + 0.0033811 prot_G01664 [chloroplast] + 0.0266649 prot_G01696 [chloroplast] + 0.0144323 prot_P56761 [chloroplast] + 0.00342562 prot_P56779 [chloroplast] + 0.00150243 prot_P56781 [chloroplast] + 0.0025454 prot_P56782 [chloroplast] + 0.00239724 prot_P56790 [chloroplast] + 0.00163125 prot_P60129 [chloroplast] + 0.00139477 prot_P61839 [chloroplast] + 0.00161446 prot_P62095 [chloroplast] + 0.00152104 prot_P62100 [chloroplast] + 0.00138054 prot_P62109 [chloroplast] + 0.00172321 prot_P62113 [chloroplast] -> O2, oxygen [chloroplast] + 4 H+, proton [thylakoidLumen] + 2 Plastoquinol-9 [chloroplast]
   Genes: ATTanz_1_CG10360 and ATTanz_1_CG10590 and ATTanz_1_CG10730 and ATTanz_1_CG11260 and ATTanz_1_1G15490 and ATTanz_1_1G42390 and ATTanz_1_1G59910 and ATTanz_1_1G70640 and ATTanz_1_2G14190 and ATTanz_1_2G29960 and ATTanz_1_3G30260 and ATTanz_1_3G46540 and ATTanz_1_4G14150 and AtCg00070 and AtCg00080 and AtCg00220 and AtCg00270 and AtCg00300 and AtCg00550 and AtCg00560 and AtCg00570 and AtCg00580 and AtCg00690 and AtCg00700
   KEGG R09503; MetaNetX MNXR112923

4979. photosystem II, EC 1.10.3.9
   2 H2O, water [chloroplast] + 4 H+, proton [chloroplast] + 4 Photon [chloroplast] + 2 Plastoquinone-9 [chloroplast] + 0.00847227 prot_G00024 [chloroplast] + 0.00585607 prot_G00137 [chloroplast] + 0.00852701 prot_G00232 [chloroplast] + 0.0043989 prot_G00284 [chloroplast] + 0.00411388 prot_G00503 [chloroplast] + 0.00354605 prot_G00579 [chloroplast] + 0.00334461 prot_G00816 [chloroplast] + 0.00721216 prot_G01079 [chloroplast] + 0.0106338 prot_G01365 [chloroplast] + 0.0106965 prot_G01588 [chloroplast] + 0.0170967 prot_G01639 [chloroplast] + 0.0266649 prot_G01696 [chloroplast] + 0.0033811 prot_G01722 [chloroplast] + 0.0144323 prot_P56761 [chloroplast] + 0.00342562 prot_P56779 [chloroplast] + 0.00150243 prot_P56781 [chloroplast] + 0.0025454 prot_P56782 [chloroplast] + 0.00239724 prot_P56790 [chloroplast] + 0.00163125 prot_P60129 [chloroplast] + 0.00139477 prot_P61839 [chloroplast] + 0.00161446 prot_P62095 [chloroplast] + 0.00152104 prot_P62100 [chloroplast] + 0.00138054 prot_P62109 [chloroplast] + 0.00172321 prot_P62113 [chloroplast] -> O2, oxygen [chloroplast] + 4 H+, proton [thylakoidLumen] + 2 Plastoquinol-9 [chloroplast]
   Genes: ATTanz_1_CG10360 and ATTanz_1_CG10590 and ATTanz_1_CG10930 and ATTanz_1_CG11460 and ATTanz_1_1G15490 and ATTanz_1_1G42390 and ATTanz_1_1G59910 and ATTanz_1_1G70640 and ATTanz_1_2G14190 and ATTanz_1_2G29960 and ATTanz_1_3G30260 and ATTanz_1_4G28350 and ATTanz_1_5G66040 and AtCg00070 and AtCg00080 and AtCg00220 and AtCg00270 and AtCg00300 and AtCg00550 and AtCg00560 and AtCg00570 and AtCg00580 and AtCg00690 and AtCg00700
   KEGG R09503; MetaNetX MNXR112923

4980. photosystem II, EC 1.10.3.9
   2 H2O, water [chloroplast] + 4 H+, proton [chloroplast] + 4 Photon [chloroplast] + 2 Plastoquinone-9 [chloroplast] + 0.00847227 prot_G00024 [chloroplast] + 0.00585607 prot_G00137 [chloroplast] + 0.00852701 prot_G00232 [chloroplast] + 0.0043989 prot_G00284 [chloroplast] + 0.00411388 prot_G00503 [chloroplast] + 0.00354605 prot_G00579 [chloroplast] + 0.0105973 prot_G00800 [chloroplast] + 0.00334461 prot_G00816 [chloroplast] + 0.00747528 prot_G01199 [chloroplast] + 0.0118793 prot_G01575 [chloroplast] + 0.0033811 prot_G01636 [chloroplast] + 0.0170967 prot_G01673 [chloroplast] + 0.0266649 prot_G01698 [chloroplast] + 0.0144323 prot_P56761 [chloroplast] + 0.00342562 prot_P56779 [chloroplast] + 0.00150243 prot_P56781 [chloroplast] + 0.0025454 prot_P56782 [chloroplast] + 0.00239724 prot_P56790 [chloroplast] + 0.00163125 prot_P60129 [chloroplast] + 0.00139477 prot_P61839 [chloroplast] + 0.00161446 prot_P62095 [chloroplast] + 0.00152104 prot_P62100 [chloroplast] + 0.00138054 prot_P62109 [chloroplast] + 0.00172321 prot_P62113 [chloroplast] -> O2, oxygen [chloroplast] + 4 H+, proton [thylakoidLumen] + 2 Plastoquinol-9 [chloroplast]
   Genes: ATTanz_1_CG10110 and ATTanz_1_CG10540 and ATTanz_1_CG11040 and ATTanz_1_CG11250 and ATTanz_1_1G15490 and ATTanz_1_1G42390 and ATTanz_1_1G59910 and ATTanz_1_1G70640 and ATTanz_1_2G14190 and ATTanz_1_2G29960 and ATTanz_1_3G30260 and ATTanz_1_3G46540 and ATTanz_1_4G14150 and AtCg00070 and AtCg00080 and AtCg00220 and AtCg00270 and AtCg00300 and AtCg00550 and AtCg00560 and AtCg00570 and AtCg00580 and AtCg00690 and AtCg00700
   KEGG R09503; MetaNetX MNXR112923

4981. photosystem II, EC 1.10.3.9
   2 H2O, water [chloroplast] + 4 H+, proton [chloroplast] + 4 Photon [chloroplast] + 2 Plastoquinone-9 [chloroplast] + 0.00847227 prot_G00024 [chloroplast] + 0.00585607 prot_G00137 [chloroplast] + 0.00852701 prot_G00232 [chloroplast] + 0.0043989 prot_G00284 [chloroplast] + 0.00411388 prot_G00503 [chloroplast] + 0.00354605 prot_G00579 [chloroplast] + 0.0105973 prot_G00800 [chloroplast] + 0.00334461 prot_G00816 [chloroplast] + 0.00747528 prot_G01199 [chloroplast] + 0.0118793 prot_G01575 [chloroplast] + 0.0170967 prot_G01601 [chloroplast] + 0.0033811 prot_G01664 [chloroplast] + 0.0266649 prot_G01698 [chloroplast] + 0.0144323 prot_P56761 [chloroplast] + 0.00342562 prot_P56779 [chloroplast] + 0.00150243 prot_P56781 [chloroplast] + 0.0025454 prot_P56782 [chloroplast] + 0.00239724 prot_P56790 [chloroplast] + 0.00163125 prot_P60129 [chloroplast] + 0.00139477 prot_P61839 [chloroplast] + 0.00161446 prot_P62095 [chloroplast] + 0.00152104 prot_P62100 [chloroplast] + 0.00138054 prot_P62109 [chloroplast] + 0.00172321 prot_P62113 [chloroplast] -> O2, oxygen [chloroplast] + 4 H+, proton [thylakoidLumen] + 2 Plastoquinol-9 [chloroplast]
   Genes: ATTanz_1_CG10110 and ATTanz_1_CG10540 and ATTanz_1_CG11030 and ATTanz_1_CG11260 and ATTanz_1_1G15490 and ATTanz_1_1G42390 and ATTanz_1_1G59910 and ATTanz_1_1G70640 and ATTanz_1_2G14190 and ATTanz_1_2G29960 and ATTanz_1_3G30260 and ATTanz_1_3G46540 and ATTanz_1_4G14150 and AtCg00070 and AtCg00080 and AtCg00220 and AtCg00270 and AtCg00300 and AtCg00550 and AtCg00560 and AtCg00570 and AtCg00580 and AtCg00690 and AtCg00700
   KEGG R09503; MetaNetX MNXR112923

4982. photosystem II, EC 1.10.3.9
   2 H2O, water [chloroplast] + 4 H+, proton [chloroplast] + 4 Photon [chloroplast] + 2 Plastoquinone-9 [chloroplast] + 0.00847227 prot_G00024 [chloroplast] + 0.00585607 prot_G00137 [chloroplast] + 0.00852701 prot_G00232 [chloroplast] + 0.0043989 prot_G00284 [chloroplast] + 0.00411388 prot_G00503 [chloroplast] + 0.00354605 prot_G00579 [chloroplast] + 0.0105973 prot_G00800 [chloroplast] + 0.00334461 prot_G00816 [chloroplast] + 0.00747528 prot_G01199 [chloroplast] + 0.0033811 prot_G01568 [chloroplast] + 0.0118793 prot_G01575 [chloroplast] + 0.0266649 prot_G01698 [chloroplast] + 0.0167511 prot_G01767 [chloroplast] + 0.0144323 prot_P56761 [chloroplast] + 0.00342562 prot_P56779 [chloroplast] + 0.00150243 prot_P56781 [chloroplast] + 0.0025454 prot_P56782 [chloroplast] + 0.00239724 prot_P56790 [chloroplast] + 0.00163125 prot_P60129 [chloroplast] + 0.00139477 prot_P61839 [chloroplast] + 0.00161446 prot_P62095 [chloroplast] + 0.00152104 prot_P62100 [chloroplast] + 0.00138054 prot_P62109 [chloroplast] + 0.00172321 prot_P62113 [chloroplast] -> O2, oxygen [chloroplast] + 4 H+, proton [thylakoidLumen] + 2 Plastoquinol-9 [chloroplast]
   Genes: ATTanz_1_CG10110 and ATTanz_1_CG10540 and ATTanz_1_CG10940 and ATTanz_1_CG11350 and ATTanz_1_1G15490 and ATTanz_1_1G42390 and ATTanz_1_1G59910 and ATTanz_1_1G70640 and ATTanz_1_2G14190 and ATTanz_1_2G29960 and ATTanz_1_3G30260 and ATTanz_1_3G46540 and ATTanz_1_4G14150 and AtCg00070 and AtCg00080 and AtCg00220 and AtCg00270 and AtCg00300 and AtCg00550 and AtCg00560 and AtCg00570 and AtCg00580 and AtCg00690 and AtCg00700
   KEGG R09503; MetaNetX MNXR112923

4983. photosystem II, EC 1.10.3.9
   2 H2O, water [chloroplast] + 4 H+, proton [chloroplast] + 4 Photon [chloroplast] + 2 Plastoquinone-9 [chloroplast] + 0.00847227 prot_G00024 [chloroplast] + 0.00585607 prot_G00137 [chloroplast] + 0.00852701 prot_G00232 [chloroplast] + 0.0043989 prot_G00284 [chloroplast] + 0.00411388 prot_G00503 [chloroplast] + 0.00354605 prot_G00579 [chloroplast] + 0.0105973 prot_G00800 [chloroplast] + 0.00334461 prot_G00816 [chloroplast] + 0.00747528 prot_G01199 [chloroplast] + 0.0118793 prot_G01575 [chloroplast] + 0.0170967 prot_G01639 [chloroplast] + 0.0266649 prot_G01698 [chloroplast] + 0.0033811 prot_G01765 [chloroplast] + 0.0144323 prot_P56761 [chloroplast] + 0.00342562 prot_P56779 [chloroplast] + 0.00150243 prot_P56781 [chloroplast] + 0.0025454 prot_P56782 [chloroplast] + 0.00239724 prot_P56790 [chloroplast] + 0.00163125 prot_P60129 [chloroplast] + 0.00139477 prot_P61839 [chloroplast] + 0.00161446 prot_P62095 [chloroplast] + 0.00152104 prot_P62100 [chloroplast] + 0.00138054 prot_P62109 [chloroplast] + 0.00172321 prot_P62113 [chloroplast] -> O2, oxygen [chloroplast] + 4 H+, proton [thylakoidLumen] + 2 Plastoquinol-9 [chloroplast]
   Genes: ATTanz_1_CG10110 and ATTanz_1_CG10540 and ATTanz_1_CG10930 and ATTanz_1_CG11360 and ATTanz_1_1G15490 and ATTanz_1_1G42390 and ATTanz_1_1G59910 and ATTanz_1_1G70640 and ATTanz_1_2G14190 and ATTanz_1_2G29960 and ATTanz_1_3G30260 and ATTanz_1_3G46540 and ATTanz_1_4G14150 and AtCg00070 and AtCg00080 and AtCg00220 and AtCg00270 and AtCg00300 and AtCg00550 and AtCg00560 and AtCg00570 and AtCg00580 and AtCg00690 and AtCg00700
   KEGG R09503; MetaNetX MNXR112923

4984. photosystem II, EC 1.10.3.9
   2 H2O, water [chloroplast] + 4 H+, proton [chloroplast] + 4 Photon [chloroplast] + 2 Plastoquinone-9 [chloroplast] + 0.00847227 prot_G00024 [chloroplast] + 0.00585607 prot_G00137 [chloroplast] + 0.00852701 prot_G00232 [chloroplast] + 0.0043989 prot_G00284 [chloroplast] + 0.00411388 prot_G00503 [chloroplast] + 0.00354605 prot_G00579 [chloroplast] + 0.0105973 prot_G00800 [chloroplast] + 0.00334461 prot_G00816 [chloroplast] + 0.00747528 prot_G01199 [chloroplast] + 0.0266649 prot_G01696 [chloroplast] + 0.0170967 prot_G01717 [chloroplast] + 0.0118793 prot_G01726 [chloroplast] + 0.0033811 prot_G01740 [chloroplast] + 0.0144323 prot_P56761 [chloroplast] + 0.00342562 prot_P56779 [chloroplast] + 0.00150243 prot_P56781 [chloroplast] + 0.0025454 prot_P56782 [chloroplast] + 0.00239724 prot_P56790 [chloroplast] + 0.00163125 prot_P60129 [chloroplast] + 0.00139477 prot_P61839 [chloroplast] + 0.00161446 prot_P62095 [chloroplast] + 0.00152104 prot_P62100 [chloroplast] + 0.00138054 prot_P62109 [chloroplast] + 0.00172321 prot_P62113 [chloroplast] -> O2, oxygen [chloroplast] + 4 H+, proton [thylakoidLumen] + 2 Plastoquinol-9 [chloroplast]
   Genes: ATTanz_1_CG10040 and ATTanz_1_CG10590 and ATTanz_1_CG11150 and ATTanz_1_CG11160 and ATTanz_1_1G15490 and ATTanz_1_1G42390 and ATTanz_1_1G59910 and ATTanz_1_1G70640 and ATTanz_1_2G14190 and ATTanz_1_2G29960 and ATTanz_1_3G30260 and ATTanz_1_3G46540 and ATTanz_1_4G14150 and AtCg00070 and AtCg00080 and AtCg00220 and AtCg00270 and AtCg00300 and AtCg00550 and AtCg00560 and AtCg00570 and AtCg00580 and AtCg00690 and AtCg00700
   KEGG R09503; MetaNetX MNXR112923

4985. photosystem II, EC 1.10.3.9
   2 H2O, water [chloroplast] + 4 H+, proton [chloroplast] + 4 Photon [chloroplast] + 2 Plastoquinone-9 [chloroplast] + 0.00847227 prot_G00024 [chloroplast] + 0.00585607 prot_G00137 [chloroplast] + 0.00852701 prot_G00232 [chloroplast] + 0.0043989 prot_G00284 [chloroplast] + 0.00411388 prot_G00503 [chloroplast] + 0.00354605 prot_G00579 [chloroplast] + 0.0105973 prot_G00800 [chloroplast] + 0.00334461 prot_G00816 [chloroplast] + 0.00747528 prot_G01199 [chloroplast] + 0.0106965 prot_G01588 [chloroplast] + 0.0170967 prot_G01601 [chloroplast] + 0.0266649 prot_G01619 [chloroplast] + 0.0033811 prot_G01636 [chloroplast] + 0.0144323 prot_P56761 [chloroplast] + 0.00342562 prot_P56779 [chloroplast] + 0.00150243 prot_P56781 [chloroplast] + 0.0025454 prot_P56782 [chloroplast] + 0.00239724 prot_P56790 [chloroplast] + 0.00163125 prot_P60129 [chloroplast] + 0.00139477 prot_P61839 [chloroplast] + 0.00161446 prot_P62095 [chloroplast] + 0.00152104 prot_P62100 [chloroplast] + 0.00138054 prot_P62109 [chloroplast] + 0.00172321 prot_P62113 [chloroplast] -> O2, oxygen [chloroplast] + 4 H+, proton [thylakoidLumen] + 2 Plastoquinol-9 [chloroplast]
   Genes: ATTanz_1_CG10360 and ATTanz_1_CG10500 and ATTanz_1_CG11030 and ATTanz_1_CG11040 and ATTanz_1_1G15490 and ATTanz_1_1G42390 and ATTanz_1_1G59910 and ATTanz_1_1G70640 and ATTanz_1_2G14190 and ATTanz_1_2G29960 and ATTanz_1_3G30260 and ATTanz_1_3G46540 and ATTanz_1_4G14150 and AtCg00070 and AtCg00080 and AtCg00220 and AtCg00270 and AtCg00300 and AtCg00550 and AtCg00560 and AtCg00570 and AtCg00580 and AtCg00690 and AtCg00700
   KEGG R09503; MetaNetX MNXR112923

Subsystem: Lightreactions